# Biosynthesis of amino acids - Acinetobacter chinensis
KEGG pathway achi01230
Organism: Acinetobacter chinensis (Prokaryotes > Bacteria > other Gammaproteobacteria > Acinetobacter)
Genes are placed on KEGG's reference pathway by orthology. The organism may not use every step.
Class: Pathway map

This map presents a modular architecture of the biosynthesis pathways of twenty amino acids, which may be viewed as consisting of the core part and its extensions. The core part is the KEGG module for conversion of three-carbon compounds from glyceraldehyde-3P to pyruvate, together with the pathways around serine and glycine. This KEGG module is the most conserved one in the KEGG MODULE database and is found in almost all the completely sequenced genomes. The extensions are the pathways containing the reaction modules RM001, RM033, RM032, and RM002 for biosynthesis of branched-chain amino acids (left) and basic amino acids (bottom), and the pathways for biosynthesis of histidine and aromatic amino acids (top right). It is interesting to note that the so-called essential amino acids that cannot be synthesized in human and other organisms generally appear in these extensions. Furthermore, the bottom extension of basic amino acids appears to be most divergent containing multiple pathways for lysine biosynthesis and multiple gene sets for arginine biosynthesis.

## Valine/isoleucine biosynthesis, pyruvate => valine / 2-oxobutanoate => isoleucine (module M00019, complete in this genome)
(1) Pyruvate => (S)-2-Acetolactate. (S)-2-Acetolactate + CO2 <=> 2 Pyruvate (R00226, EC 2.2.1.6). Catalysed by acetolactate synthase I/II/III large subunit: CDG60_15210; acetolactate synthase I/III small subunit: CDG60_15205.
(2) (S)-2-Acetolactate <=> 3-Hydroxy-3-methyl-2-oxobutanoic acid (R05071, EC 1.1.1.86). Catalysed by ketol-acid reductoisomerase: CDG60_15200.
(3) 3-Hydroxy-3-methyl-2-oxobutanoic acid => (R)-2,3-Dihydroxy-3-methylbutanoate. (R)-2,3-Dihydroxy-3-methylbutanoate + NADP+ <=> 3-Hydroxy-3-methyl-2-oxobutanoic acid + NADPH + H+ (R04440, EC 1.1.1.86). Catalysed by ketol-acid reductoisomerase: CDG60_15200.
Alternative to steps 2-3: (S)-2-Acetolactate => (R)-2,3-Dihydroxy-3-methylbutanoate. (R)-2,3-Dihydroxy-3-methylbutanoate + NADP+ <=> (S)-2-Acetolactate + NADPH + H+ (R04439, EC 1.1.1.86). Catalysed by ketol-acid reductoisomerase: CDG60_15200.
(4) (R)-2,3-Dihydroxy-3-methylbutanoate => 3-Methyl-2-oxobutanoic acid. (R)-2,3-Dihydroxy-3-methylbutanoate <=> 3-Methyl-2-oxobutanoic acid + H2O (R04441, EC 4.2.1.9). Catalysed by dihydroxy-acid dehydratase: CDG60_17830.
(5) 3-Methyl-2-oxobutanoic acid <=> L-Valine. L-Valine + 2-Oxoglutarate <=> 3-Methyl-2-oxobutanoic acid + L-Glutamate (R01214, EC 2.6.1.42). Catalysed by branched-chain amino acid aminotransferase: CDG60_03760.
(6) New starting compound: 2-Oxobutanoate => (S)-2-Aceto-2-hydroxybutanoate. Pyruvate + 2-Oxobutanoate <=> (S)-2-Aceto-2-hydroxybutanoate + CO2 (R08648, EC 2.2.1.6). Catalysed by acetolactate synthase I/II/III large subunit: CDG60_15210; acetolactate synthase I/III small subunit: CDG60_15205.
(7) (S)-2-Aceto-2-hydroxybutanoate <=> (R)-3-Hydroxy-3-methyl-2-oxopentanoate (R05069, EC 1.1.1.86). Catalysed by ketol-acid reductoisomerase: CDG60_15200.
(8) (R)-3-Hydroxy-3-methyl-2-oxopentanoate => (R)-2,3-Dihydroxy-3-methylpentanoate. (R)-2,3-Dihydroxy-3-methylpentanoate + NADP+ <=> (R)-3-Hydroxy-3-methyl-2-oxopentanoate + NADPH + H+ (R05068, EC 1.1.1.86). Catalysed by ketol-acid reductoisomerase: CDG60_15200.
(9) (R)-2,3-Dihydroxy-3-methylpentanoate => (S)-3-Methyl-2-oxopentanoic acid. (R)-2,3-Dihydroxy-3-methylpentanoate <=> (S)-3-Methyl-2-oxopentanoic acid + H2O (R05070, EC 4.2.1.9). Catalysed by dihydroxy-acid dehydratase: CDG60_17830.
(10) (S)-3-Methyl-2-oxopentanoic acid <=> L-Isoleucine. L-Isoleucine + 2-Oxoglutarate <=> (S)-3-Methyl-2-oxopentanoic acid + L-Glutamate (R02199, EC 2.6.1.42). Catalysed by branched-chain amino acid aminotransferase: CDG60_03760.

## Lysine biosynthesis, succinyl-DAP pathway, aspartate => lysine (module M00016, complete in this genome)
(1) L-Aspartate => 4-Phospho-L-aspartate. ATP + L-Aspartate <=> ADP + 4-Phospho-L-aspartate (R00480, EC 2.7.2.4). Catalysed by aspartate kinase: CDG60_11050.
(2) 4-Phospho-L-aspartate => L-Aspartate 4-semialdehyde. L-Aspartate 4-semialdehyde + Orthophosphate + NADP+ <=> 4-Phospho-L-aspartate + NADPH + H+ (R02291, EC 1.2.1.11). Catalysed by aspartate-semialdehyde dehydrogenase: asd (CDG60_03200).
(3) L-Aspartate 4-semialdehyde => (2S,4S)-4-Hydroxy-2,3,4,5-tetrahydrodipicolinate. L-Aspartate 4-semialdehyde + Pyruvate <=> (2S,4S)-4-Hydroxy-2,3,4,5-tetrahydrodipicolinate + H2O (R10147, EC 4.3.3.7). Catalysed by 4-hydroxy-tetrahydrodipicolinate synthase: dapA (CDG60_04510), CDG60_14485, CDG60_17670.
(4) (2S,4S)-4-Hydroxy-2,3,4,5-tetrahydrodipicolinate => 2,3,4,5-Tetrahydrodipicolinate. 2,3,4,5-Tetrahydrodipicolinate + NAD+ + H2O <=> (2S,4S)-4-Hydroxy-2,3,4,5-tetrahydrodipicolinate + NADH + H+ (R04198, EC 1.17.1.8). Catalysed by 4-hydroxy-tetrahydrodipicolinate reductase: CDG60_01045. Alternatively: 2,3,4,5-Tetrahydrodipicolinate + NADP+ + H2O <=> (2S,4S)-4-Hydroxy-2,3,4,5-tetrahydrodipicolinate + NADPH + H+ (R04199, EC 1.17.1.8). Catalysed by 4-hydroxy-tetrahydrodipicolinate reductase: CDG60_01045.
(5) 2,3,4,5-Tetrahydrodipicolinate => N-Succinyl-2-L-amino-6-oxoheptanedioate. Succinyl-CoA + 2,3,4,5-Tetrahydrodipicolinate + H2O <=> CoA + N-Succinyl-2-L-amino-6-oxoheptanedioate (R04365, EC 2.3.1.117). Catalysed by 2,3,4,5-tetrahydropyridine-2,6-dicarboxylate N-succinyltransferase: dapD (CDG60_06820).
(6) N-Succinyl-2-L-amino-6-oxoheptanedioate => N-Succinyl-LL-2,6-diaminoheptanedioate. N-Succinyl-LL-2,6-diaminoheptanedioate + 2-Oxoglutarate <=> N-Succinyl-2-L-amino-6-oxoheptanedioate + L-Glutamate (R04475, EC 2.6.1.17). Catalysed by acetylornithine/N-succinyldiaminopimelate aminotransferase: CDG60_07215; N-succinyldiaminopimelate aminotransferase: dapC (CDG60_10770).
(7) N-Succinyl-LL-2,6-diaminoheptanedioate => LL-2,6-Diaminoheptanedioate. N-Succinyl-LL-2,6-diaminoheptanedioate + H2O <=> Succinate + LL-2,6-Diaminoheptanedioate (R02734, EC 3.5.1.18). Catalysed by succinyl-diaminopimelate desuccinylase: CDG60_13610.
(8) LL-2,6-Diaminoheptanedioate <=> meso-2,6-Diaminoheptanedioate (R02735, EC 5.1.1.7). Catalysed by diaminopimelate epimerase: CDG60_06465.
(9) meso-2,6-Diaminoheptanedioate => L-Lysine. meso-2,6-Diaminoheptanedioate <=> L-Lysine + CO2 (R00451, EC 4.1.1.20). Catalysed by diaminopimelate decarboxylase: lysA (CDG60_06460).

## Histidine biosynthesis, PRPP => histidine (module M00026, complete in this genome)
(1) 5-Phospho-alpha-D-ribose 1-diphosphate => 1-(5-Phospho-D-ribosyl)-ATP. 1-(5-Phospho-D-ribosyl)-ATP + Diphosphate <=> ATP + 5-Phospho-alpha-D-ribose 1-diphosphate (R01071, EC 2.4.2.17). Catalysed by ATP phosphoribosyltransferase: CDG60_14805; ATP phosphoribosyltransferase regulatory subunit: CDG60_10985.
(2) 1-(5-Phospho-D-ribosyl)-ATP => Phosphoribosyl-AMP. 1-(5-Phospho-D-ribosyl)-ATP + H2O <=> Phosphoribosyl-AMP + Diphosphate (R04035, EC 3.6.1.31). Catalysed by phosphoribosyl-AMP cyclohydrolase / phosphoribosyl-ATP pyrophosphohydrolase: CDG60_02595.
(3) Phosphoribosyl-AMP => 5-(5-Phospho-D-ribosylaminoformimino)-1-(5-phosphoribosyl)-imidazole-4-carboxamide. Phosphoribosyl-AMP + H2O <=> 5-(5-Phospho-D-ribosylaminoformimino)-1-(5-phosphoribosyl)-imidazole-4-carboxamide (R04037, EC 3.5.4.19). Catalysed by phosphoribosyl-AMP cyclohydrolase: CDG60_01220; phosphoribosyl-AMP cyclohydrolase / phosphoribosyl-ATP pyrophosphohydrolase: CDG60_02595.
(4) 5-(5-Phospho-D-ribosylaminoformimino)-1-(5-phosphoribosyl)-imidazole-4-carboxamide <=> N-(5'-Phospho-D-1'-ribulosylformimino)-5-amino-1-(5''-phospho-D-ribosyl)-4-imidazolecarboxamide (R04640, EC 5.3.1.16). Catalysed by phosphoribosylformimino-5-aminoimidazole carboxamide ribotide isomerase: hisA (CDG60_16990).
(5) N-(5'-Phospho-D-1'-ribulosylformimino)-5-amino-1-(5''-phospho-D-ribosyl)-4-imidazolecarboxamide => D-erythro-1-(Imidazol-4-yl)glycerol 3-phosphate. N-(5'-Phospho-D-1'-ribulosylformimino)-5-amino-1-(5''-phospho-D-ribosyl)-4-imidazolecarboxamide + L-Glutamine <=> D-erythro-1-(Imidazol-4-yl)glycerol 3-phosphate + 1-(5'-Phosphoribosyl)-5-amino-4-imidazolecarboxamide + L-Glutamate (R04558, EC 4.3.2.10). Catalysed by imidazole glycerol-phosphate synthase subunit HisF: hisF (CDG60_17010); imidazole glycerol-phosphate synthase subunit HisH: hisH (CDG60_16975).
(6) D-erythro-1-(Imidazol-4-yl)glycerol 3-phosphate => 3-(Imidazol-4-yl)-2-oxopropyl phosphate. D-erythro-1-(Imidazol-4-yl)glycerol 3-phosphate <=> 3-(Imidazol-4-yl)-2-oxopropyl phosphate + H2O (R03457, EC 4.2.1.19). Catalysed by imidazoleglycerol-phosphate dehydratase: hisB (CDG60_16970).
(7) 3-(Imidazol-4-yl)-2-oxopropyl phosphate => L-Histidinol phosphate. L-Histidinol phosphate + 2-Oxoglutarate <=> 3-(Imidazol-4-yl)-2-oxopropyl phosphate + L-Glutamate (R03243, EC 2.6.1.9). Catalysed by histidinol-phosphate aminotransferase: CDG60_14790.
(8) L-Histidinol phosphate => L-Histidinol. L-Histidinol phosphate + H2O <=> L-Histidinol + Orthophosphate (R03013, EC 3.1.3.15). Catalysed by histidinol-phosphatase: CDG60_03115.
(9) L-Histidinol => L-Histidinal. L-Histidinol + NAD+ <=> L-Histidinal + NADH + H+ (R03012, EC 1.1.1.23). Catalysed by histidinol dehydrogenase: hisD (CDG60_14795).
(10) L-Histidinal => L-Histidine. L-Histidinal + H2O + NAD+ <=> L-Histidine + NADH + H+ (R01163, EC 1.1.1.23). Catalysed by histidinol dehydrogenase: hisD.

## Shikimate pathway, phosphoenolpyruvate + erythrose-4P => chorismate (module M00022, complete in this genome)
(1) Phosphoenolpyruvate + D-Erythrose 4-phosphate => 2-Dehydro-3-deoxy-D-arabino-heptonate 7-phosphate. Phosphoenolpyruvate + D-Erythrose 4-phosphate + H2O <=> 2-Dehydro-3-deoxy-D-arabino-heptonate 7-phosphate + Orthophosphate (R01826, EC 2.5.1.54). Catalysed by 3-deoxy-7-phosphoheptulonate synthase: CDG60_08175, CDG60_09330.
(2) 2-Dehydro-3-deoxy-D-arabino-heptonate 7-phosphate => 3-Dehydroquinate. 2-Dehydro-3-deoxy-D-arabino-heptonate 7-phosphate <=> 3-Dehydroquinate + Orthophosphate (R03083, EC 4.2.3.4). Catalysed by 3-dehydroquinate synthase: CDG60_16735.
(3) 3-Dehydroquinate => 3-Dehydroshikimate. 3-Dehydroquinate <=> 3-Dehydroshikimate + H2O (R03084, EC 4.2.1.10). Catalysed by 3-dehydroquinate dehydratase II: aroQ (CDG60_08890).
(4) 3-Dehydroshikimate => Shikimate. Shikimate + NADP+ <=> 3-Dehydroshikimate + NADPH + H+ (R02413, EC 1.1.1.25). Catalysed by shikimate dehydrogenase: CDG60_16180.
(5) Shikimate => Shikimate 3-phosphate. ATP + Shikimate <=> ADP + Shikimate 3-phosphate (R02412, EC 2.7.1.71). Catalysed by shikimate kinase: aroK (CDG60_16740).
(6) Shikimate 3-phosphate => 5-O-(1-Carboxyvinyl)-3-phosphoshikimate. Phosphoenolpyruvate + Shikimate 3-phosphate <=> Orthophosphate + 5-O-(1-Carboxyvinyl)-3-phosphoshikimate (R03460, EC 2.5.1.19). Catalysed by cyclohexadieny/prephenate dehydrogenase / 3-phosphoshikimate 1-carboxyvinyltransferase: CDG60_11905.
(7) 5-O-(1-Carboxyvinyl)-3-phosphoshikimate => Chorismate. 5-O-(1-Carboxyvinyl)-3-phosphoshikimate <=> Chorismate + Orthophosphate (R01714, EC 4.2.3.5). Catalysed by chorismate synthase: CDG60_08250.

## Tryptophan biosynthesis, chorismate => tryptophan (module M00023, complete in this genome)
(1) Chorismate => Anthranilate. Chorismate + Ammonia <=> Anthranilate + Pyruvate + H2O (R00985, EC 4.1.3.27). Catalysed by anthranilate synthase component I: trpE (CDG60_02195); anthranilate synthase component II: CDG60_12975. Alternatively: Chorismate + L-Glutamine <=> Anthranilate + Pyruvate + L-Glutamate (R00986, EC 4.1.3.27). Catalysed by anthranilate synthase component I: trpE; anthranilate synthase component II: CDG60_12975.
(2) Anthranilate => N-(5-Phospho-D-ribosyl)anthranilate. N-(5-Phospho-D-ribosyl)anthranilate + Diphosphate <=> Anthranilate + 5-Phospho-alpha-D-ribose 1-diphosphate (R01073, EC 2.4.2.18). Catalysed by anthranilate phosphoribosyltransferase: trpD (CDG60_12980).
(3) N-(5-Phospho-D-ribosyl)anthranilate <=> 1-(2-Carboxyphenylamino)-1-deoxy-D-ribulose 5-phosphate (R03509, EC 5.3.1.24). Catalysed by phosphoribosylanthranilate isomerase: CDG60_00325, CDG60_03985.
(4) 1-(2-Carboxyphenylamino)-1-deoxy-D-ribulose 5-phosphate => Indoleglycerol phosphate. 1-(2-Carboxyphenylamino)-1-deoxy-D-ribulose 5-phosphate <=> Indoleglycerol phosphate + CO2 + H2O (R03508, EC 4.1.1.48). Catalysed by indole-3-glycerol phosphate synthase: trpC (CDG60_12985).
(5) Indoleglycerol phosphate => L-Tryptophan. L-Serine + Indoleglycerol phosphate <=> L-Tryptophan + D-Glyceraldehyde 3-phosphate + H2O (R02722, EC 4.2.1.20). Catalysed by tryptophan synthase alpha chain: CDG60_04025; tryptophan synthase beta chain: trpB (CDG60_03990), trpB (CDG60_09955).

## Threonine biosynthesis, aspartate => homoserine => threonine (module M00018, complete in this genome)
(1) L-Aspartate => 4-Phospho-L-aspartate. Reaction R00480 (CDG60_11050), as in step 1 of module M00016.
(2) 4-Phospho-L-aspartate => L-Aspartate 4-semialdehyde. Reaction R02291 (asd), as in step 2 of module M00016.
(3) L-Aspartate 4-semialdehyde => L-Homoserine. L-Homoserine + NAD+ <=> L-Aspartate 4-semialdehyde + NADH + H+ (R01773, EC 1.1.1.3). Catalysed by homoserine dehydrogenase: CDG60_02035. Alternatively: L-Homoserine + NADP+ <=> L-Aspartate 4-semialdehyde + NADPH + H+ (R01775, EC 1.1.1.3). Catalysed by homoserine dehydrogenase: CDG60_02035.
(4) L-Homoserine => O-Phospho-L-homoserine. ATP + L-Homoserine <=> ADP + O-Phospho-L-homoserine (R01771, EC 2.7.1.39). Catalysed by phosphoserine / homoserine phosphotransferase: thrH (CDG60_13990); homoserine kinase type II: CDG60_17005.
(5) O-Phospho-L-homoserine => L-Threonine. O-Phospho-L-homoserine + H2O <=> L-Threonine + Orthophosphate (R01466, EC 4.2.3.1). Catalysed by threonine synthase: CDG60_02030.

## Ornithine biosynthesis, glutamate => ornithine (module M00028, complete in this genome)
(1) L-Glutamate => N-Acetyl-L-glutamate. Acetyl-CoA + L-Glutamate <=> CoA + N-Acetyl-L-glutamate (R00259, EC 2.3.1.1). Catalysed by glutamate N-acetyltransferase / amino-acid N-acetyltransferase: argJ (CDG60_04070); amino-acid N-acetyltransferase: CDG60_00960.
(2) N-Acetyl-L-glutamate => N-Acetyl-L-glutamate 5-phosphate. ATP + N-Acetyl-L-glutamate <=> ADP + N-Acetyl-L-glutamate 5-phosphate (R02649, EC 2.7.2.8). Catalysed by acetylglutamate kinase: argB (CDG60_04640).
(3) N-Acetyl-L-glutamate 5-phosphate => N-Acetyl-L-glutamate 5-semialdehyde. N-Acetyl-L-glutamate 5-semialdehyde + Orthophosphate + NADP+ <=> N-Acetyl-L-glutamate 5-phosphate + NADPH + H+ (R03443, EC 1.2.1.38). Catalysed by N-acetyl-gamma-glutamyl-phosphate reductase: CDG60_08430.
(4) N-Acetyl-L-glutamate 5-semialdehyde => N-Acetylornithine. N-Acetylornithine + 2-Oxoglutarate <=> N-Acetyl-L-glutamate 5-semialdehyde + L-Glutamate (R02283, EC 2.6.1.11). Catalysed by acetylornithine/N-succinyldiaminopimelate aminotransferase: CDG60_07215.
(5) N-Acetylornithine => L-Ornithine. N-Acetylornithine + L-Glutamate <=> L-Ornithine + N-Acetyl-L-glutamate (R02282, EC 2.3.1.35). Catalysed by glutamate N-acetyltransferase / amino-acid N-acetyltransferase: argJ.

## Pentose phosphate pathway, non-oxidative phase, fructose-6P => ribose-5P (module M00007, complete in this genome)
(1) D-Fructose 6-phosphate + D-Glyceraldehyde 3-phosphate <=> D-Erythrose 4-phosphate + D-Xylulose 5-phosphate (R01067, EC 2.2.1.1). Catalysed by transketolase: tkt (CDG60_10600).
(2) D-Erythrose 4-phosphate + D-Fructose 6-phosphate <=> Sedoheptulose 7-phosphate + D-Glyceraldehyde 3-phosphate. Sedoheptulose 7-phosphate + D-Glyceraldehyde 3-phosphate <=> D-Erythrose 4-phosphate + D-Fructose 6-phosphate (R08575, EC 2.2.1.2). Catalysed by transaldolase: tal (CDG60_07675).
(3) Sedoheptulose 7-phosphate + D-Glyceraldehyde 3-phosphate <=> D-Ribose 5-phosphate + D-Xylulose 5-phosphate (R01641, EC 2.2.1.1). Catalysed by transketolase: tkt.
(4) D-Xylulose 5-phosphate <=> D-Ribulose 5-phosphate. D-Ribulose 5-phosphate <=> D-Xylulose 5-phosphate (R01529, EC 5.1.3.1). Catalysed by ribulose-phosphate 3-epimerase: CDG60_04420.
(5) D-Ribulose 5-phosphate <=> D-Ribose 5-phosphate. D-Ribose 5-phosphate <=> D-Ribulose 5-phosphate (R01056, EC 5.3.1.6). Catalysed by ribose 5-phosphate isomerase A: rpiA (CDG60_08420).

## Serine biosynthesis, glycerate-3P => serine (module M00020, complete in this genome)
(1) 3-Phospho-D-glycerate <=> 3-Phosphonooxypyruvate. 3-Phospho-D-glycerate + NAD+ <=> 3-Phosphonooxypyruvate + NADH + H+ (R01513, EC 1.1.1.95). Catalysed by D-3-phosphoglycerate dehydrogenase / 2-oxoglutarate reductase: CDG60_16375.
(2) 3-Phosphonooxypyruvate <=> O-Phospho-L-serine. O-Phospho-L-serine + 2-Oxoglutarate <=> 3-Phosphonooxypyruvate + L-Glutamate (R04173, EC 2.6.1.52). Catalysed by phosphoserine aminotransferase: CDG60_06530.
(3) O-Phospho-L-serine => L-Serine. O-Phospho-L-serine + H2O <=> L-Serine + Orthophosphate (R00582, EC 3.1.3.3). Catalysed by phosphoserine phosphatase: serB (CDG60_17640); phosphoserine / homoserine phosphotransferase: thrH.

## Phenylalanine biosynthesis, chorismate => phenylpyruvate => phenylalanine (module M00024, complete in this genome)
(1) Chorismate <=> Prephenate (R01715, EC 5.4.99.5). Catalysed by chorismate mutase / prephenate dehydratase: CDG60_11910.
(2) Prephenate => Phenylpyruvate. Prephenate <=> Phenylpyruvate + H2O + CO2 (R01373, EC 4.2.1.51). Catalysed by chorismate mutase / prephenate dehydratase: CDG60_11910.
(3) Phenylpyruvate => L-Phenylalanine. L-Phenylalanine + 2-Oxoglutarate <=> Phenylpyruvate + L-Glutamate (R00694, EC 2.6.1.1, 2.6.1.57, 2.6.1.9). Catalysed by aspartate aminotransferase: CDG60_07000; histidinol-phosphate aminotransferase: CDG60_14790; aromatic-amino-acid transaminase: CDG60_09335.

## Tyrosine biosynthesis, chorismate => arogenate => tyrosine (module M00040, complete in this genome)
(1) Chorismate => Prephenate. Reaction R01715 (CDG60_11910), as in step 1 of module M00024.
(2) Prephenate => L-Arogenate. Oxaloacetate + L-Arogenate <=> L-Aspartate + Prephenate (R01731, EC 2.6.1.57). Catalysed by aromatic-amino-acid transaminase: CDG60_09335.
(3) L-Arogenate => L-Tyrosine. L-Arogenate + NAD+ <=> L-Tyrosine + CO2 + NADH + H+ (R00732, EC 1.3.1.43). Catalysed by cyclohexadieny/prephenate dehydrogenase / 3-phosphoshikimate 1-carboxyvinyltransferase: CDG60_11905.

## Citrate cycle, first carbon oxidation, oxaloacetate => 2-oxoglutarate (module M00010, complete in this genome)
(1) Oxaloacetate + Acetyl-CoA => Citrate. Citrate + CoA <=> Acetyl-CoA + H2O + Oxaloacetate (R00351, EC 2.3.3.1, 2.3.3.5). Catalysed by citrate synthase: gltA (CDG60_05575); 2-methylcitrate synthase: CDG60_08490.
(2) Citrate => Isocitrate. Citrate <=> cis-Aconitate + H2O (R01325, EC 4.2.1.3). Catalysed by aconitate hydratase 2 / 2-methylisocitrate dehydratase: CDG60_07570. Then: Isocitrate <=> cis-Aconitate + H2O (R01900, EC 4.2.1.3). Catalysed by aconitate hydratase 2 / 2-methylisocitrate dehydratase: CDG60_07570. Alternatively: Citrate <=> Isocitrate (R01324, EC 4.2.1.3). Catalysed by aconitate hydratase 2 / 2-methylisocitrate dehydratase: CDG60_07570.
(3) Isocitrate => 2-Oxoglutarate. Isocitrate + NADP+ <=> Oxalosuccinate + NADPH + H+ (R01899, EC 1.1.1.42). Catalysed by isocitrate dehydrogenase: CDG60_11780, CDG60_11810. Then: Oxalosuccinate <=> 2-Oxoglutarate + CO2 (R00268, EC 1.1.1.42). Catalysed by isocitrate dehydrogenase: CDG60_11780, CDG60_11810. Alternatively: Isocitrate + NADP+ <=> 2-Oxoglutarate + CO2 + NADPH + H+ (R00267, EC 1.1.1.42). Catalysed by isocitrate dehydrogenase: CDG60_11780, CDG60_11810.

## Proline biosynthesis, glutamate => proline (module M00015, complete in this genome)
(1) L-Glutamate => L-Glutamyl 5-phosphate. ATP + L-Glutamate <=> ADP + L-Glutamyl 5-phosphate (R00239, EC 2.7.2.11). Catalysed by glutamate 5-kinase: CDG60_07065.
(2) L-Glutamyl 5-phosphate => L-Glutamate 5-semialdehyde. L-Glutamate 5-semialdehyde + Orthophosphate + NADP+ <=> L-Glutamyl 5-phosphate + NADPH + H+ (R03313, EC 1.2.1.41). Catalysed by glutamate-5-semialdehyde dehydrogenase: CDG60_15545.
(3) L-Glutamate 5-semialdehyde => (S)-1-Pyrroline-5-carboxylate. L-Glutamate 5-semialdehyde <=> (S)-1-Pyrroline-5-carboxylate + H2O (R03314). Non-enzymatic.
(4) (S)-1-Pyrroline-5-carboxylate => L-Proline. L-Proline + NADP+ <=> (S)-1-Pyrroline-5-carboxylate + NADPH + H+ (R01251, EC 1.5.1.2). Catalysed by pyrroline-5-carboxylate reductase: CDG60_14935.

## Arginine biosynthesis, ornithine => arginine (module M00844, complete in this genome)
(1) Carbamoyl phosphate + L-Ornithine => L-Citrulline. Carbamoyl phosphate + L-Ornithine <=> Orthophosphate + L-Citrulline (R01398, EC 2.1.3.3). Catalysed by ornithine carbamoyltransferase: argF (CDG60_08465).
(2) L-Citrulline + L-Aspartate => N-(L-Arginino)succinate. ATP + L-Citrulline + L-Aspartate <=> AMP + Diphosphate + N-(L-Arginino)succinate (R01954, EC 6.3.4.5). Catalysed by argininosuccinate synthase: CDG60_06255.
(3) N-(L-Arginino)succinate => L-Arginine + Fumarate. N-(L-Arginino)succinate <=> Fumarate + L-Arginine (R01086, EC 4.3.2.1). Catalysed by argininosuccinate lyase: argH (CDG60_02125).

## Cysteine biosynthesis, serine => cysteine (module M00021, complete in this genome)
(1) L-Serine => O-Acetyl-L-serine. L-Serine + Acetyl-CoA <=> O-Acetyl-L-serine + CoA (R00586, EC 2.3.1.30). Catalysed by serine O-acetyltransferase: CDG60_10925, cysE (CDG60_11260).
(2) O-Acetyl-L-serine + Hydrogen sulfide => L-Cysteine. O-Acetyl-L-serine + Hydrogen sulfide <=> L-Cysteine + Acetate (R00897, EC 2.5.1.47). Catalysed by cysteine synthase: cysK (CDG60_09255).

## Methionine biosynthesis, aspartate => homoserine => methionine (module M00017, partly present)
(1) L-Aspartate => 4-Phospho-L-aspartate. Reaction R00480 (CDG60_11050), as in step 1 of module M00016.
(2) 4-Phospho-L-aspartate => L-Aspartate 4-semialdehyde. Reaction R02291 (asd), as in step 2 of module M00016.
(3) L-Aspartate 4-semialdehyde => L-Homoserine. Reaction R01773 (CDG60_02035), as in step 3 of module M00018. Alternatively: Reaction R01775 (CDG60_02035), as in step 3 of module M00018.
(4) L-Homoserine => O-Succinyl-L-homoserine. Succinyl-CoA + L-Homoserine <=> CoA + O-Succinyl-L-homoserine (R01777, EC 2.3.1.46). Catalysed by homoserine O-acetyltransferase/O-succinyltransferase: CDG60_15625.
(5) O-Succinyl-L-homoserine => L-Cystathionine. Reaction R03260. No gene is listed for this step.
(6) From the product of step 3: L-Homoserine => O-Phospho-L-homoserine. Reaction R01771 (thrH, CDG60_17005), as in step 4 of module M00018.
(7) O-Phospho-L-homoserine => L-Cystathionine. Reaction R13363. No gene is listed for this step.
(8) L-Cystathionine => L-Homocysteine. L-Cystathionine + H2O <=> L-Homocysteine + Ammonia + Pyruvate (R01286, EC 4.4.1.13). Catalysed by cysteine-S-conjugate beta-lyase: CDG60_16005.
(9) L-Homocysteine => L-Methionine. 5-Methyltetrahydrofolate + L-Homocysteine <=> Tetrahydrofolate + L-Methionine (R00946, EC 2.1.1.13). Catalysed by 5-methyltetrahydrofolate--homocysteine methyltransferase: CDG60_13305. Alternatively: 5-Methyltetrahydropteroyltri-L-glutamate + L-Homocysteine <=> Tetrahydropteroyltri-L-glutamate + L-Methionine (R04405, EC 2.1.1.14). Catalysed by 5-methyltetrahydropteroyltriglutamate--homocysteine methyltransferase: CDG60_11800.

## Glycolysis, core module involving three-carbon compounds (module M00002, partly present)
(1) Glycerone phosphate <=> D-Glyceraldehyde 3-phosphate. D-Glyceraldehyde 3-phosphate <=> Glycerone phosphate (R01015, EC 5.3.1.1). Catalysed by triosephosphate isomerase (TIM): CDG60_02505.
(2) D-Glyceraldehyde 3-phosphate <=> 3-Phospho-D-glyceroyl phosphate. D-Glyceraldehyde 3-phosphate + Orthophosphate + NAD+ <=> 3-Phospho-D-glyceroyl phosphate + NADH + H+ (R01061, EC 1.2.1.12). Catalysed by glyceraldehyde 3-phosphate dehydrogenase (phosphorylating): CDG60_07040, gap (CDG60_11030).
(3) 3-Phospho-D-glyceroyl phosphate <=> 3-Phospho-D-glycerate. ATP + 3-Phospho-D-glycerate <=> ADP + 3-Phospho-D-glyceroyl phosphate (R01512, EC 2.7.2.3). Catalysed by phosphoglycerate kinase: pgk (CDG60_07935).
(4) 3-Phospho-D-glycerate <=> 2-Phospho-D-glycerate. 2-Phospho-D-glycerate <=> 3-Phospho-D-glycerate (R01518, EC 5.4.2.12). Catalysed by 2,3-bisphosphoglycerate-independent phosphoglycerate mutase: CDG60_02000.
(5) 2-Phospho-D-glycerate <=> Phosphoenolpyruvate. 2-Phospho-D-glycerate <=> Phosphoenolpyruvate + H2O (R00658, EC 4.2.1.11). Catalysed by enolase 1/2/3: CDG60_08130.
(6) Phosphoenolpyruvate => Pyruvate. Reaction R00200. No gene is listed for this step.

## Tyrosine biosynthesis, chorismate => HPP => tyrosine (module M00025, partly present)
(1) Chorismate => Prephenate. Reaction R01715 (CDG60_11910), as in step 1 of module M00024.
(2) Prephenate => 3-(4-Hydroxyphenyl)pyruvate. Prephenate + NAD+ <=> 3-(4-Hydroxyphenyl)pyruvate + CO2 + NADH + H+ (R01728, EC 1.3.1.12). Catalysed by cyclohexadieny/prephenate dehydrogenase / 3-phosphoshikimate 1-carboxyvinyltransferase: CDG60_11905.
(3) 3-(4-Hydroxyphenyl)pyruvate => L-Tyrosine. L-Tyrosine + 2-Oxoglutarate <=> 3-(4-Hydroxyphenyl)pyruvate + L-Glutamate (R00734, EC 2.6.1.1, 2.6.1.57, 2.6.1.9). Catalysed by aspartate aminotransferase: CDG60_07000; histidinol-phosphate aminotransferase: CDG60_14790; aromatic-amino-acid transaminase: CDG60_09335.

## Isoleucine biosynthesis, pyruvate => 2-oxobutanoate (module M00535, partly present)
(1) Pyruvate => (R)-2-Methylmalate. Reaction R07399. No gene is listed for this step.
(2) (R)-2-Methylmalate => 2-Methylmaleate. (R)-2-Methylmalate <=> 2-Methylmaleate + H2O (R03896, EC 4.2.1.35). Catalysed by 3-isopropylmalate/(R)-2-methylmalate dehydratase large subunit: leuC (CDG60_03145); 3-isopropylmalate/(R)-2-methylmalate dehydratase small subunit: leuD (CDG60_03150).
(3) 2-Methylmaleate => D-erythro-3-Methylmalate. 2-Methylmaleate + H2O <=> D-erythro-3-Methylmalate (R03898, EC 4.2.1.35). Catalysed by 3-isopropylmalate/(R)-2-methylmalate dehydratase large subunit: leuC; 3-isopropylmalate/(R)-2-methylmalate dehydratase small subunit: leuD.
(4) D-erythro-3-Methylmalate => 2-Oxobutanoate. 2-Oxobutanoate + CO2 + NADH + H+ <=> D-erythro-3-Methylmalate + NAD+ (R00994, EC 1.1.1.85). Catalysed by 3-isopropylmalate dehydrogenase: leuB (CDG60_03160).

## Further reactions
L-2-Amino-6-oxoheptanedioate => meso-2,6-Diaminoheptanedioate. meso-2,6-Diaminoheptanedioate + NADP+ + H2O <=> L-2-Amino-6-oxoheptanedioate + Ammonia + NADPH + H+ (R02755, EC 1.4.1.16). Catalysed by diaminopimelate dehydrogenase: CDG60_04335.
L-Threonine => 2-Oxobutanoate. L-Threonine <=> 2-Oxobutanoate + Ammonia (R00996, EC 4.3.1.19). Catalysed by threonine dehydratase: ilvA (CDG60_08415).
L-Methionine => S-Adenosyl-L-methionine. Orthophosphate + Diphosphate + S-Adenosyl-L-methionine <=> ATP + L-Methionine + H2O (R00177, EC 2.5.1.6). Catalysed by S-adenosylmethionine synthetase: CDG60_10610.
S-Adenosyl-L-homocysteine => S-Ribosyl-L-homocysteine. S-Adenosyl-L-homocysteine + H2O <=> S-Ribosyl-L-homocysteine + Adenine (R00194, EC 3.2.2.9). Catalysed by adenosylhomocysteine nucleosidase: CDG60_00925.
D-Fructose 1,6-bisphosphate <=> D-Glyceraldehyde 3-phosphate. D-Fructose 1,6-bisphosphate <=> Glycerone phosphate + D-Glyceraldehyde 3-phosphate (R01068, EC 4.1.2.13). Catalysed by fructose-bisphosphate aldolase, class II: CDG60_07945.
L-Arogenate => L-Phenylalanine. L-Arogenate <=> L-Phenylalanine + H2O + CO2 (R00691, EC 4.2.1.51). Catalysed by chorismate mutase / prephenate dehydratase: CDG60_11910.
D-Ribose 5-phosphate => 5-Phospho-alpha-D-ribose 1-diphosphate. ATP + D-Ribose 5-phosphate <=> AMP + 5-Phospho-alpha-D-ribose 1-diphosphate (R01049, EC 2.7.6.1). Catalysed by ribose-phosphate pyrophosphokinase: CDG60_05415.
L-Aspartate 4-semialdehyde => L-2,4-Diaminobutanoate. L-Glutamate + L-Aspartate 4-semialdehyde <=> 2-Oxoglutarate + L-2,4-Diaminobutanoate (R06977, EC 2.6.1.76). Catalysed by diaminobutyrate-2-oxoglutarate transaminase: CDG60_07085.
3-Methyl-2-oxobutanoic acid => alpha-Isopropylmalate. alpha-Isopropylmalate + CoA <=> Acetyl-CoA + 3-Methyl-2-oxobutanoic acid + H2O (R01213, EC 2.3.3.13). Catalysed by 2-isopropylmalate synthase: leuA (CDG60_15620), leuA (CDG60_15810).
alpha-Isopropylmalate => (2R,3S)-3-Isopropylmalate. (2R,3S)-3-Isopropylmalate <=> alpha-Isopropylmalate (R10170, EC 4.2.1.33). Catalysed by 3-isopropylmalate/(R)-2-methylmalate dehydratase large subunit: leuC; 3-isopropylmalate/(R)-2-methylmalate dehydratase small subunit: leuD.
(2R,3S)-3-Isopropylmalate => 4-Methyl-2-oxopentanoate. (2R,3S)-3-Isopropylmalate + NAD+ <=> 4-Methyl-2-oxopentanoate + CO2 + NADH + H+ (R10052, EC 1.1.1.85). Catalysed by 3-isopropylmalate dehydrogenase: leuB.
L-Aspartate <=> Oxaloacetate. L-Aspartate + 2-Oxoglutarate <=> Oxaloacetate + L-Glutamate (R00355, EC 2.6.1.1). Catalysed by aspartate aminotransferase: CDG60_07000.
L-Glutamate => L-Glutamine. ATP + L-Glutamate + Ammonia <=> ADP + Orthophosphate + L-Glutamine (R00253, EC 6.3.1.2). Catalysed by glutamine synthetase: glnA (CDG60_12970).
L-Glutamine => L-Glutamate. 2 L-Glutamate + NADP+ <=> L-Glutamine + 2-Oxoglutarate + NADPH + H+ (R00114, EC 1.4.1.13). Catalysed by glutamate synthase (NADPH) large chain: CDG60_16725; glutamate synthase (NADPH) small chain: CDG60_16720.
Glycine <=> L-Serine. 5,10-Methylenetetrahydrofolate + Glycine + H2O <=> Tetrahydrofolate + L-Serine (R00945, EC 2.1.2.1). Catalysed by glycine hydroxymethyltransferase: CDG60_12120.
L-Serine => Pyruvate. L-Serine <=> Pyruvate + Ammonia (R00220, EC 4.3.1.19). Catalysed by threonine dehydratase: ilvA.
2-Oxoglutarate <=> L-Glutamate. L-Alanine + 2-Oxoglutarate <=> Pyruvate + L-Glutamate (R00258, EC 2.6.1.2). Catalysed by alanine-synthesizing transaminase: CDG60_10790.
(S)-1-Pyrroline-5-carboxylate => L-Proline. L-Proline + NAD+ <=> (S)-1-Pyrroline-5-carboxylate + NADH + H+ (R01248, EC 1.5.1.2). Catalysed by pyrroline-5-carboxylate reductase: CDG60_14935.
O-Phospho-L-serine => L-Cysteine. O-Phospho-L-serine + Hydrogen sulfide <=> L-Cysteine + Orthophosphate (R07274, EC 2.5.1.47). Catalysed by cysteine synthase: cysK.
O-Acetyl-L-serine => S-Sulfo-L-cysteine. O-Acetyl-L-serine + Thiosulfate <=> S-Sulfo-L-cysteine + Acetate (R03132, EC 2.5.1.144). Catalysed by S-sulfo-L-cysteine synthase (O-acetyl-L-serine-dependent): cysM (CDG60_03685).
L-Histidinol => L-Histidine. L-Histidinol + 2 NAD+ + H2O <=> L-Histidine + 2 NADH + 2 H+ (R01158, EC 1.1.1.23). Catalysed by histidinol dehydrogenase: hisD.
L-Leucine <=> 4-Methyl-2-oxopentanoate. L-Leucine + 2-Oxoglutarate <=> 4-Methyl-2-oxopentanoate + L-Glutamate (R01090, EC 2.6.1.42). Catalysed by branched-chain amino acid aminotransferase: CDG60_03760.

## Modules complete in this genome
Lysine biosynthesis, DAP dehydrogenase pathway, aspartate => lysine (M00526)
Valine/isoleucine biosynthesis, pyruvate => valine / 2-oxobutanoate => isoleucine (M00019)
Serine biosynthesis, glycerate-3P => serine (M00020)
Cysteine biosynthesis, serine => cysteine (M00021)
Shikimate pathway, phosphoenolpyruvate + erythrose-4P => chorismate (M00022)
Tryptophan biosynthesis, chorismate => tryptophan (M00023)
Phenylalanine biosynthesis, chorismate => phenylpyruvate => phenylalanine (M00024)
Histidine biosynthesis, PRPP => histidine (M00026)
Ornithine biosynthesis, glutamate => ornithine (M00028)
Tyrosine biosynthesis, chorismate => arogenate => tyrosine (M00040)
Citrate cycle, first carbon oxidation, oxaloacetate => 2-oxoglutarate (M00010)
PRPP biosynthesis, ribose-5P => PRPP (M00005)
Pentose phosphate pathway, non-oxidative phase, fructose-6P => ribose-5P (M00007)
Proline biosynthesis, glutamate => proline (M00015)
Lysine biosynthesis, succinyl-DAP pathway, aspartate => lysine (M00016)
Threonine biosynthesis, aspartate => homoserine => threonine (M00018)
Isoleucine biosynthesis, threonine => 2-oxobutanoate => isoleucine (M00570)
Leucine biosynthesis, 2-oxoisovalerate => 2-oxoisocaproate (M00432)
Arginine biosynthesis, ornithine => arginine (M00844)
